Path2Models BMID000000140966: Synthesis and degradation of ketone bodies
Organism: Chloroflexus aurantiacus (strain ATCC 29366 / DSM 635 / J-10-fl)
4 reactions and 8 genes.
The model assigns no subsystems; reactions are grouped by the KEGG pathway of their KEGG reaction, so a group may be only a fragment of its pathway. Arrows are two-way because the pipeline did not curate directions.

1. (R)-3-Hydroxybutanoate:NAD+ oxidoreductase (MNXR943_i), EC 1.1.1.30
   (R)-3-hydroxybutanoate + NAD(+) ⇌ H(+) + NADH(2-) + acetoacetate  (intracellular)
   Genes: Caur_2956 or MetaCyc_GIXU_3003_MONOMER

2. (S)-3-hydroxy-3-methylglutaryl-CoA acetoacetate-lyase (acetyl-CoA-forming) (MNXR2984_i), EC 4.1.3.4
   acetoacetate + acetyl-CoA(4-) ⇌ (3S)-3-hydroxy-3-methylglutaryl-CoA(5-)  (intracellular)
   Genes: Caur_0371 or Caur_2265

3. acetyl-CoA:acetoacetyl-CoA C-acetyltransferase (thioester-hydrolysing, carboxymethyl-forming) (MNXR2982_i), EC 2.3.3.10, 4.1.3.5
   H(+) + CoA + (3S)-3-hydroxy-3-methylglutaryl-CoA(5-) ⇌ acetoacetyl-CoA(4-) + H2O + acetyl-CoA(4-)  (intracellular)
   Genes: Caur_0235

4. Acetyl-CoA:acetyl-CoA C-acetyltransferase (MNXR341_i), EC 2.3.1.16, 2.3.1.9
   CoA + acetoacetyl-CoA(4-) ⇌ 2 acetyl-CoA(4-)  (intracellular)
   Genes: Caur_0234 or Caur_1461 or Caur_1540

Genes: Caur_0234, Caur_1461, Caur_1540, Caur_0235, Caur_0371, Caur_2265, Caur_2956, MetaCyc_GIXU_3003_MONOMER